Peptidoglycan biosynthesis in Staphylococcus aureus subsp. aureus 11819-97
Subsystem of 1123523.3 (emmamglass/PATHGENN), a genome-scale metabolic model of Staphylococcus aureus subsp. aureus 11819-97. It holds 7 reactions and 11 genes.
The model file names no subsystems; reactions are grouped by the subsystem or pathway that their identifiers have in BiGG, VMH, KEGG or MetaCyc, so a group may be only a fragment of its pathway.
Identifiers like sax:USA300HOU_0706 are KEGG genes, often of other species, which seem to stand in for this genome's matching genes.

1. Undecaprenyl-diphosphate phosphohydrolase (rxn03901_c), EC 3.6.1.27
   Bactoprenyl diphosphate + H2O -> Undecaprenylphosphate + Phosphate + 2 H+  (cytosol)
   Genes: sax:USA300HOU_0706 or lyz:DCE79_01510 or marr:BKP56_04520 or sam:MW1306

2. Udpmurac(Oyl-L-Ala-D-Gamma-Glu-L-Lys-D-Ala-D-Ala):Undecaprenyl-Phosphate Phospho-N-Acetylmuramoyl-Pentapeptide-Transferase (rxn03903_c), EC 2.7.8.13
   UDPMurAc(oyl-L-Ala-D-gamma-Glu-L-Lys-D-Ala-D-Ala) + Undecaprenylphosphate <-> MurAc(oyl-L-Ala-D-gamma-Glu-L-Lys-D-Ala-D-Ala)-diphospho- undecaprenol + UMP  (cytosol)
   Genes: sau:SA1025

3. Udp-N-Acetylmuramoyl-L-Alanyl-Gamma-D-Glutamyl-Meso-2,6-Diaminopimeloyl-D-Alanyl-D-Alanine:Undecaprenyl-Phosphate Phospho-N-Acetylmuramoyl-Pentapeptide-Transferase (rxn03904_c), EC 2.7.8.13
   Undecaprenylphosphate + UDP-N-acetylmuramoyl-L-alanyl-D-glutamyl-6-carboxy-L-lysyl-D-alanyl- D-alanine <-> UMP + Undecaprenyl-diphospho-N-acetylmuramoyl-L-alanyl-D-glutamyl-meso-2-6-diaminopimeloyl-D-alanyl-D-alanine  (cytosol)
   Genes: sau:SA1025

4. Udp-N-Acetyl-D-Glucosamine:Undecaprenyl-Diphospho-N-Acetylmuramoyl-L-Alanyl-Gamma-D-Glutamyl-Meso-2,6-Diaminopimeloyl-D-Alanyl-D-Alanine 4-Beta-N-Acetylglucosaminlytransferase (rxn03408_c), EC 2.4.1.227
   Undecaprenyl-diphospho-N-acetylmuramoyl-L-alanyl-D-glutamyl-meso-2-6-diaminopimeloyl-D-alanyl-D-alanine + UDP-N-acetylglucosamine <-> Undecaprenyl-diphospho-N-acetylmuramoyl--N-acetylglucosamine-L-ala-D-glu-meso-2-6-diaminopimeloyl-D-ala-D-ala + UDP  (cytosol)
   Genes: sau:SA1251

5. Udp-N-Acetyl-D-Glucosamine:N-Acetyl-Alpha-D-Muramyl(Oyl-L-Ala-Gamma-D-Glu-L-Lys-D-Ala-D-Ala)-Diphosphoundecaprenol 4-Beta-N-Acetylglucosaminlytransferase (rxn03933_c), EC 2.4.1.227
   MurAc(oyl-L-Ala-D-gamma-Glu-L-Lys-D-Ala-D-Ala)-diphospho- undecaprenol + UDP-N-acetylglucosamine <-> Undecaprenyl-diphospho-N-acetylmuramoyl-(N-acetylglucosamine)-L-alanyl-gamma-D-glutamyl-L-lysyl-D-alanyl-D-alanine + UDP  (cytosol)
   Genes: sau:SA1251

6. Udp-N-Acetylmuramoyl-L-Alanyl-D-Glutamate:L-Lysine Gamma-Ligase (Adp-Forming) (rxn02009_c), EC 6.3.2.7
   ATP + L-Lysine + UDP-N-acetylmuramoyl-L-alanyl-D-glutamate -> UDP-N-acetylmuramoyl-L-alanyl-D-glutamyl-L-lysine + ADP + Phosphate + H+  (cytosol)
   Genes: sau:SA0876

7. Udp-N-Acetylmuramoyl-L-Alanyl-D-Glutamyl-L-Lysine:Alanyl-D-Alanine Ligase (Adp-Forming) (rxn03140_c), EC 6.3.2.10
   UDP-N-acetylmuramoyl-L-alanyl-D-glutamyl-L-lysine + ATP + Ala-Ala <-> UDP-N-acetylmuramoyl-L-alanyl-D-glutamyl-L-lysyl-D-alanyl-D-alanine + ADP + Phosphate + H+  (cytosol)
   Genes: halk:CUU95_12670 or hmo:HM1_1592 or slac:SKTS_14590 or suz:MS7_2098

Genes: halk:CUU95_12670, hmo:HM1_1592, slac:SKTS_14590, suz:MS7_2098, sax:USA300HOU_0706, lyz:DCE79_01510, marr:BKP56_04520, sam:MW1306, sau:SA1251, sau:SA1025, sau:SA0876